Citric acid cycle in Escherichia coli KTE221
Subsystem of AGORA2 Escherichia coli KTE221, a genome-scale metabolic model of Escherichia coli KTE221, version 2.01. It holds 26 reactions and 37 genes.

reaction | equation | compartment | EC | gene rule | PMID
aconitase (half-reaction A, Citrate hydro-lyase) | Citrate ⇌ cis-Aconitate + H2O | cytosol | 4.2.1.3 | A17G_RS22355 or (A17G_RS11015 and A17G_RS11015) | -
aconitase (half-reaction B, Isocitrate hydro-lyase) | cis-Aconitate + H2O ⇌ Isocitrate | cytosol | 4.2.1.3 | A17G_RS22355 or (A17G_RS11015 and A17G_RS11015) | -
isocitrate dehydrogenase NAD irreversible | Isocitrate + NAD+ → 2-Oxoglutarate + CO2 + NADH | cytosol | - | - | -
2-oxoglutarate dehydrogenase | 2-Oxoglutarate + H+ + Thiamine diphosphate → 3-Carboxy-1-hydroxypropyl-ThPP + CO2 | cytosol | 1.2.4.2 | 1181767.3.1005_11.peg or 1181767.3.1006_12.peg or 1181767.3.250_13.peg | -
3-Carboxy-1-hydroxypropyl-ThPP:lipoamide | 3-Carboxy-1-hydroxypropyl-ThPP + lipoamide ⇌ S-Succinyldihydrolipoamide + Thiamine diphosphate | cytosol | 1.2.4.2 | 1181767.3.1005_11.peg or 1181767.3.1006_12.peg or 1181767.3.250_13.peg | -
Isocitrate Dehydrogenase (NADP) | Isocitrate + NADP+ → 2-Oxoglutarate + CO2 + NADPH | cytosol | 1.1.1.42 | 1181767.3.1435_7.peg | -
Isocitrate lyase | Isocitrate → glyoxylate + Succinate | cytosol | 4.1.3.1 | 1181767.3.4661_41.peg | -
succinate dehydrogenase | FAD + Succinate → FADH2 + Fumarate | cytosol | - | - | -
fumarate reductase | Fumarate + Menaquinol 8 → Menaquinone 8 + Succinate | cytosol | 1.3.99.1 | 1181767.3.4823_26.peg or 1181767.3.4824_24.peg | -
Malate dehydrogenase (menaquinone 8 as acceptor) | L-malate + Menaquinone 8 → Menaquinol 8 + Oxaloacetate | cytosol | 1.1.5.4 | 1181767.3.2730_40.peg | -
Malate Dehydrogenase | L-malate + NAD+ ⇌ H+ + NADH + Oxaloacetate | cytosol | 1.1.1.299, 1.1.1.37 | 1181767.3.3848_38.peg | -
ITP oxaloacetate carboxy lyase adding ITP phosphoenolpyruvate forming, irreversible | ITP(3-) + Oxaloacetate → CO2 + IDP(3-) + Phosphoenolpyruvate | cytosol | - | A17G_RS20160 or WP_000050158.1 | -
Oxaloacetate synthase, reversible | Citrate + CoA + H+ ⇌ Acetyl-CoA + H2O + Oxaloacetate | cytosol | 2.3.3.1, 2.3.3.3, 4.1.3.7 | 1181767.3.998.peg | -
phosphoenolpyruvate carboxykinase | ATP + Oxaloacetate → ADP + CO2 + Phosphoenolpyruvate | cytosol | 4.1.1.49 | A17G_RS21305 | -
succinate dehydrogenase (irreversible) (menaquinone8) | Menaquinone 8 + Succinate → Fumarate + Menaquinol 8 | cytosol | - | 1181767.3.1000_29.peg or 1181767.3.1001_33.peg | -
fumarate reductase | 2-Demethylmenaquinol 8 + Fumarate → 2-Demethylmenaquinone 8 + Succinate | cytosol | 1.3.99.1 | 1181767.3.4823_26.peg or 1181767.3.4824_24.peg | -
succinate dehydrogenase (irreversible) | Ubiquinone-8 + Succinate → Fumarate + Ubiquinol-8 | cytosol | 1.3.5.2 | 1181767.3.1000_29.peg or 1181767.3.1001_33.peg | -
fumarate reductase | Fumarate + Ubiquinol-8 → Ubiquinone-8 + Succinate | cytosol | 1.3.99.1 | - | -
succinyl-CoA synthetase (ADP-forming) | ATP + CoA + Succinate ⇌ ADP + phosphate + Succinyl-CoA | cytosol | 6.2.1.5 | 1181767.3.1007_21.peg or 1181767.3.1008_20.peg | -
succinyl-CoA:enzyme N6-(dihydrolipoyl)lysine S-succinyltransferase, irreversible | dihydrolipoamide + Succinyl-CoA → S-Succinyldihydrolipoamide + CoA | cytosol | - | 1181767.3.1005_11.peg or 1181767.3.1006_12.peg or 1181767.3.250_13.peg | -
Fumarase | Fumarate + H2O ⇌ L-malate | cytosol | 4.2.1.2 | 1181767.3.2059_36.peg or 1181767.3.2060_34.peg or 1181767.3.4791_34.peg or 1181767.3.4809_36.peg | -
(S)-Malate:FAD oxidoreductase, irreversible | FAD + L-malate → FADH2 + Oxaloacetate | cytosol | - | WP_000758073.1 or A17G_RS05440 | -
Malate dehydrogenase (ubiquinone 8 as acceptor) | L-malate + Ubiquinone-8 → Oxaloacetate + Ubiquinol-8 | cytosol | 1.1.5.4 | 1181767.3.2730_40.peg | -
malic enzyme (NAD) | L-malate + NAD+ → CO2 + NADH + Pyruvate | cytosol | 1.1.1.38 | WP_000433464.1 or A17G_RS09375 | -
Citrate Lyase | Citrate → Acetate + Oxaloacetate | cytosol | 4.1.3.6 | A17G_RS14130 or A17G_RS14135 or A17G_RS14125 | -
succinate dehyrdogenase | FADH2 + Ubiquinone-8 ⇌ FAD + Ubiquinol-8 | cytosol | 1.3.99.1 | ((A17G_RS13640 or A17G_RS17410) and (WP_000775540.1 or A17G_RS13645 or A17G_RS17405)) or A17G_RS13655 or A17G_RS13650 | -